Vitamin B6 metabolism in Spirochaeta africana DSM 8902
Subsystem of KBase model GCF_000242595.2, a genome-scale metabolic model of Spirochaeta africana DSM 8902. It holds 4 reactions and 5 genes.
The model file names no subsystems; reactions are grouped by the subsystem or pathway that their identifiers have in BiGG, VMH, KEGG or MetaCyc, so a group may be only a fragment of its pathway.

1. D-erythrose 4-phosphate:NAD+ oxidoreductase, EC 1.2.1.72
   H2O + NAD + D-Erythrose4-phosphate → NADH + 2 H+ + 4-Phosphoerythronate  (cytosol)
   Genes: SPIAF_RS08065

2. O-Phospho-4-hydroxy-L-threonine phospho-lyase (adding water), EC 4.2.3.1
   H2O + 4-(Phosphonooxy)-threonine → Phosphate + 4-Hydroxy-L-threonine  (cytosol)
   Genes: SPIAF_RS13710

3. Pyridoxal 5-phosphate synthase
   L-Glutamine + Glyceraldehyde3-phosphate + D-Ribulose5-phosphate → 3 H2O + Phosphate + Pyridoxal phosphate + L-Glutamate + H+  (cytosol)
   Genes: SPIAF_RS08195 or SPIAF_RS08190

4. O-Phospho-4-hydroxy-L-threonine:2-oxoglutarate aminotransferase, EC 2.6.1.52
   2-Oxoglutarate + 4-(Phosphonooxy)-threonine ⇌ L-Glutamate + 2-Oxo-3-hydroxy-4-phosphobutanoate  (cytosol)
   Genes: SPIAF_RS13400

Genes: SPIAF_RS08065, SPIAF_RS13710, SPIAF_RS08195, SPIAF_RS08190, SPIAF_RS13400